A KEGG organism pathway
Organism: Rhizobium sp. N1341 (Prokaryotes > Bacteria > Alphaproteobacteria > Rhizobium)
Projected from a reference pathway through KEGG orthologs, so not all of it need apply to this organism.

[Reaction sequence 1 (genes listed for only part of it)]
(1) Catechol => cis,cis-Muconate. Catechol + Oxygen <=> cis,cis-Muconate (R00817, EC 1.13.11.1). Catalysed by catechol 1,2-dioxygenase: AMJ98_CH02353.
(2) cis,cis-Muconate <=> (S)-5-Oxo-2,5-dihydrofuran-2-acetate. Reaction R06989. No gene is listed for this step.
(3) (S)-5-Oxo-2,5-dihydrofuran-2-acetate <=> 2-Oxo-2,3-dihydrofuran-5-acetate. Reaction R06990. No gene is listed for this step.
(4) 2-Oxo-2,3-dihydrofuran-5-acetate => 3-Oxoadipate. 2-Oxo-2,3-dihydrofuran-5-acetate + H2O <=> 3-Oxoadipate (R02991, EC 3.1.1.24). Catalysed by 3-oxoadipate enol-lactonase: pcaD (AMJ98_PD00070).

[Further reactions]
* Cyclohexane-1-carboxylate => trans-4-Hydroxycyclohexanecarboxylate. Cyclohexane-1-carboxylate + 2 Reduced ferredoxin + Oxygen + 2 H+ <=> trans-4-Hydroxycyclohexanecarboxylate + 2 Oxidized ferredoxin + H2O (R13327, EC 1.14.15.40). Catalysed by 3-phenylpropionate/trans-cinnamate dioxygenase ferredoxin reductase component: AMJ98_CH01387, AMJ98_CH02801, AMJ98_PD00453; ferredoxin, 2Fe-2S: fdxB-1 (AMJ98_CH02396).
* Catechol => 2-Hydroxymuconate semialdehyde. Catechol + Oxygen <=> 2-Hydroxymuconate semialdehyde (R00816, EC 1.13.11.2). Catalysed by catechol 2,3-dioxygenase: AMJ98_CH01271.
* 3-Oxoadipate => 3-Oxoadipyl-CoA. Succinyl-CoA + 3-Oxoadipate <=> Succinate + 3-Oxoadipyl-CoA (R02990, EC 2.8.3.6). Catalysed by 3-oxoadipate CoA-transferase, alpha subunit: pcaI (AMJ98_PD00209); 3-oxoadipate CoA-transferase, beta subunit: pcaJ (AMJ98_PD00210).
* 3-Oxoadipyl-CoA => Succinyl-CoA + Acetyl-CoA. Succinyl-CoA + Acetyl-CoA <=> CoA + 3-Oxoadipyl-CoA (R00829, EC 2.3.1.174). Catalysed by 3-oxoadipyl-CoA thiolase: pcaF (AMJ98_PD00211).
* 3,4-Dihydroxybenzoate => 3-Carboxy-cis,cis-muconate. 3,4-Dihydroxybenzoate + Oxygen <=> 3-Carboxy-cis,cis-muconate (R01631, EC 1.13.11.3). Catalysed by protocatechuate 3,4-dioxygenase, alpha subunit: pcaG (AMJ98_PD00067); protocatechuate 3,4-dioxygenase, beta subunit: pcaH (AMJ98_PD00068).
* 3-Carboxy-cis,cis-muconate => 2-Carboxy-2,5-dihydro-5-oxofuran-2-acetate. 2-Carboxy-2,5-dihydro-5-oxofuran-2-acetate <=> 3-Carboxy-cis,cis-muconate (R03307, EC 5.5.1.2). Catalysed by 3-carboxy-cis,cis-muconate cycloisomerase: pcaB (AMJ98_PD00066).
* 2-Carboxy-2,5-dihydro-5-oxofuran-2-acetate <=> 2-Oxo-2,3-dihydrofuran-5-acetate. 2-Carboxy-2,5-dihydro-5-oxofuran-2-acetate <=> 2-Oxo-2,3-dihydrofuran-5-acetate + CO2 (R03470, EC 4.1.1.44). Catalysed by 4-carboxymuconolactone decarboxylase: AMJ98_PC00123, pcaC-1 (AMJ98_PC00152), pcaC-2 (AMJ98_PD00069).
* Parapyruvate => Pyruvate. Parapyruvate <=> 2 Pyruvate (R00008, EC 4.1.3.17). Catalysed by 4-hydroxy-4-methyl-2-oxoglutarate aldolase: AMJ98_PB00247.
* 4-Hydroxybenzoate <=> 3,4-Dihydroxybenzoate. 4-Hydroxybenzoate + Oxygen + NADPH + H+ <=> 3,4-Dihydroxybenzoate + NADP+ + H2O (R01298, EC 1.14.13.2). Catalysed by p-hydroxybenzoate 3-monooxygenase: pobA (AMJ98_CH03659).
* 3-Hydroxypimeloyl-CoA => 3-Oxopimeloyl-CoA. 3-Hydroxypimeloyl-CoA + NAD+ <=> 3-Oxopimeloyl-CoA + NADH + H+ (R05305, EC 1.1.1.35). Catalysed by 3-hydroxyacyl-CoA dehydrogenase / enoyl-CoA hydratase / 3-hydroxybutyryl-CoA epimerase: fadJ (AMJ98_CH00573).
* Glutaryl-CoA => Crotonoyl-CoA. Glutaryl-CoA + Electron-transferring flavoprotein <=> Crotonoyl-CoA + Reduced electron-transferring flavoprotein + CO2 (R02488, EC 1.3.8.6). Catalysed by glutaryl-CoA dehydrogenase: gcdH (AMJ98_PD00283).
* Crotonoyl-CoA => (S)-3-Hydroxybutanoyl-CoA. (S)-3-Hydroxybutanoyl-CoA <=> Crotonoyl-CoA + H2O (R03026, EC 4.2.1.17). Catalysed by enoyl-CoA hydratase: fadB (AMJ98_CH00369); 3-hydroxyacyl-CoA dehydrogenase / enoyl-CoA hydratase / 3-hydroxybutyryl-CoA epimerase: fadJ.
* (S)-3-Hydroxybutanoyl-CoA => Acetoacetyl-CoA. (S)-3-Hydroxybutanoyl-CoA + NADP+ <=> Acetoacetyl-CoA + NADPH + H+ (R01976, EC 1.1.1.157). Catalysed by 3-hydroxybutyryl-CoA dehydrogenase: hbdA (AMJ98_CH04017).
* Acetoacetyl-CoA => Acetyl-CoA. 2 Acetyl-CoA <=> CoA + Acetoacetyl-CoA (R00238, EC 2.3.1.9). Catalysed by acetyl-CoA C-acetyltransferase: fadA (AMJ98_CH00572), phbA (AMJ98_CH04246), AMJ98_PB00086, vraB (AMJ98_PE00017).
* 4-Carboxy-4-hydroxy-2-oxoadipate <=> Oxaloacetate + Pyruvate (R00350, EC 4.1.3.17). Catalysed by 4-hydroxy-4-methyl-2-oxoglutarate aldolase: AMJ98_PB00247.
* 3-Sulfocatechol => 2-Hydroxymuconate. 3-Sulfocatechol + Oxygen + H2O <=> 2-Hydroxymuconate + Sulfite (R07795, EC 1.13.11.2). Catalysed by catechol 2,3-dioxygenase: AMJ98_CH01271.

This pathway is Benzoate degradation - Rhizobium sp. N1341.
KEGG pathway rhn00362
Class: Metabolism > Xenobiotics biodegradation and metabolism
